A KEGG organism pathway
Organism: Salmonella enterica subsp. enterica serovar Typhi CT18 (Prokaryotes > Bacteria > Enterobacteria > Salmonella)
Projected from a reference pathway through KEGG orthologs, so not all of it need apply to this organism.

Reactions:
* Phosphonoacetaldehyde => Acetaldehyde. Phosphonoacetaldehyde + H2O <=> Acetaldehyde + Orthophosphate (R00747, EC 3.11.1.1). Catalysed by phosphonoacetaldehyde hydrolase: phnX (STY0471).
* 2-Aminoethylphosphonate => Phosphonoacetaldehyde. 2-Aminoethylphosphonate + Pyruvate <=> Phosphonoacetaldehyde + L-Alanine (R04152, EC 2.6.1.37). Catalysed by 2-aminoethylphosphonate-pyruvate transaminase: phnW (STY0470).
* 2-Aminoethylphosphonate => 2-Acetamidoethylphosphonate. Acetyl-CoA + 2-Aminoethylphosphonate <=> 2-Acetamidoethylphosphonate + CoA (R11479, EC 2.3.1.280). Catalysed by (aminoalkyl)phosphonate N-acetyltransferase / [protein]-L-lysine N-acetyltransferase: phnO (STY4486).

Compounds on the reference map, across all species:
Pyruvate; Acetate; Glycine; Formate; Phosphoenolpyruvate; Acetaldehyde; D-Ribose 5-phosphate; D-Ribose 1,5-bisphosphate; Methane; 3-Phosphonopyruvate; Phosphonoacetaldehyde; 2-Aminoethylphosphonate; L-Phosphinothricin; 2-Amino-3-phosphonopropanoate; CMP-2-aminoethylphosphonate; CMP-N-trimethyl-2-aminoethylphosphonate; Diacylglyceryl-2-aminoethylphosphonate; Diacylglyceryl-N-trimethyl-2-aminoethylphosphonate; Lipophosphonoglycan; (2-Amino-1-hydroxyethyl)phosphonate; N-Monomethyl-2-aminoethylphosphonate; N-Dimethyl-2-aminoethylphosphonate; Ceramide 2-aminoethylphosphonate; Phosphonoacetate; Ciliatocholate; 1-Carboxyvinyl carboxyphosphonate; 3-(Hydrohydroxyphosphoryl)pyruvate; 2-Hydroxyethylphosphonate; Hydroxymethylphosphonate; Phosphonoformate; Bialaphos; N-Trimethyl-2-aminoethylphosphonate; Rhizocticin B; 2-Oxo-4-phosphonobutanoate; FR 900098; Formylphosphonate; Rhizocticin A; Phosphonoformyl-CMP; 2-Phosphinomethylmalate; Deamino-alpha-keto-demethylphosphinothricin; N-Acetyldemethylphosphinothricin; N-Acetyldemethylphosphinothricin tripeptide; N-Acetylbialaphos; N-Acetylphosphinothricin; Rhizocticin C; Rhizocticin D; Demethylphosphinothricin; Methylphosphonate; alpha-D-Ribose 1-methylphosphonate 5-triphosphate; alpha-D-Ribose 1-methylphosphonate 5-phosphate; alpha-D-Ribose 1,2-cyclic phosphate 5-phosphate; D-Ribose 2,5-bisphosphate; 3-Phosphinomethylmalate; 2-Acetamidoethylphosphonate; N-Ethylacetamide; (R)-2-(Phosphonomethyl)malate; (1R)-(2-Amino-1-hydroxyethyl)phosphonate

The pathway described above: Phosphonate and phosphinate metabolism - Salmonella enterica subsp. enterica serovar Typhi CT18
KEGG pathway sty00440
Class: Metabolism > Metabolism of other amino acids

Natural products containing carbon-phosphorous bonds, so-called C-P compounds, are derivatives of phosphonate and phosphinate with substitution of alkyl group for hydrogen of phosphorus-hydrogen bonds. C-P compounds have been found in many organisms, but only protists and bacteria, mostly Actinobacteria, have biosynthetic capacity. A common reaction in the biosynthetic pathway is C-P bond forming reaction from phosphoenolpyruvate (PEP) to phosphonopyruvate (PnPy) catalyzed by PEP phosphomutase. 2-Aminoethylphosphonate (AEP) is the most abundant C-P compound in the natural world. AEP derivatives include phosphonoprotein, phosphonoglycan, and phosphonolipid. Other known C-P compounds are bioactive substances used in medicine (antibiotics) and agriculture (herbicide) such as fosfomycin, FR-33289, rhizocticin, and bialaphos.

Related pathways:
* Glycolysis / Gluconeogenesis; Pentose phosphate pathway; Glycine, serine and threonine metabolism
